One subsystem of PlantCoreMetabolism v2.0.0 (ljs1002/A-role-for-fermentation-in-aerobic-conditions-as-revealed-by-computational-analysis), a genome-scale metabolic model of an organism or community that the file does not name: 3 reactions.

1. ALLYSINE-DEHYDROG-RXN:NIL, EC 1.2.1.31
   H2O + Allysine + NAD => 2 H+ + NADH + CPD-468  (cytoplasm)

2. 2-AMINOADIPATE-AMINOTRANSFERASE-RXN:2-aminoadipate aminotransferase, EC 2.6.1.39
   2-KETOGLUTARATE + CPD-468 => L-Glutamate + 2K-ADIPATE  (cytoplasm)

3. 2-KETO-ADIPATE-DEHYDROG-RXN:NIL
   2K-ADIPATE + CO-A + NAD => GLUTARYL-COA + CARBON-DIOXIDE + NADH  (mitochondrion)

Subsystem: lysinedegradationII